# Cardiolipin Biosynthesis CL(20:4(5Z,8Z,11Z,14Z)/20:4(5Z,8Z,11Z,14Z)/22:6(4Z,7Z,10Z,13Z,16Z,19Z)/22:5(4Z,7Z,10Z,13Z,16Z)) (SMP0079932, PW080948)

Organism: Bos taurus
Category: Metabolic

## Steps
1. NADH + Dihydroxyacetone phosphate + Hydrogen Ion => NAD + Glycerol 3-phosphate; catalyst: Glycerol-3-phosphate dehydrogenase [NAD(+)], cytoplasmic (GPD1)
2. Arachidonyl-CoA + Glycerol 3-phosphate => Coenzyme A + LPA(20:4(5Z,8Z,11Z,14Z)/0:0); catalyst: Dihydroxyacetone phosphate acyltransferase (GNPAT)
3. LPA(20:4(5Z,8Z,11Z,14Z)/0:0) + Arachidonyl-CoA => Coenzyme A + PA(20:4(5Z,8Z,11Z,14Z)/20:4(5Z,8Z,11Z,14Z)); catalyst: 1-acyl-sn-glycerol-3-phosphate acyltransferase delta (AGPAT4)
4. Transport: PA(20:4(5Z,8Z,11Z,14Z)/20:4(5Z,8Z,11Z,14Z)) [Mitochondrial Outer Membrane] => PA(20:4(5Z,8Z,11Z,14Z)/20:4(5Z,8Z,11Z,14Z)) [Mitochondrial Inner Membrane]
5. Cytidine triphosphate + PA(20:4(5Z,8Z,11Z,14Z)/20:4(5Z,8Z,11Z,14Z)) => Pyrophosphate + CDP-DG(20:4(5Z,8Z,11Z,14Z)/20:4(5Z,8Z,11Z,14Z)); catalyst: Phosphatidate cytidylyltransferase 2 (CDS2); EC 2.7.7.41
6. CDP-DG(20:4(5Z,8Z,11Z,14Z)/20:4(5Z,8Z,11Z,14Z)) + Glycerol 3-phosphate => Cytidine monophosphate + PGP(20:4(5Z,8Z,11Z,14Z)/20:4(5Z,8Z,11Z,14Z)); catalyst: CDP-diacylglycerol--glycerol-3-phosphate 3-phosphatidyltransferase, mitochondrial (PGS1); EC 2.7.8.5
7. Water + PGP(20:4(5Z,8Z,11Z,14Z)/20:4(5Z,8Z,11Z,14Z)) => Phosphate + PG(20:4(5Z,8Z,11Z,14Z)/20:4(5Z,8Z,11Z,14Z)); catalyst: Protein tyrosine phosphatase, mitochondrial 1 (PTPMT1)
8. CDP-DG(22:6(4Z,7Z,10Z,13Z,16Z,19Z)/22:5(4Z,7Z,10Z,13Z,16Z)) + PG(20:4(5Z,8Z,11Z,14Z)/20:4(5Z,8Z,11Z,14Z)) => CL(20:4(5Z,8Z,11Z,14Z)/20:4(5Z,8Z,11Z,14Z)/22:6(4Z,7Z,10Z,13Z,16Z,19Z)/22:5(4Z,7Z,10Z,13Z,16Z)) + Cytidine monophosphate; catalyst: CRLS1 protein (CRLS1)

## Linked pathways
Glycolysis via Dihydroxyacetone phosphate

## Proteins
Glycerol-3-phosphate dehydrogenase [NAD(+)], cytoplasmic (GPD1, Q5EA88); Phosphatidate cytidylyltransferase 2 (CDS2, A0JNC1); Dihydroxyacetone phosphate acyltransferase (GNPAT, A4IF87); CDP-diacylglycerol--glycerol-3-phosphate 3-phosphatidyltransferase, mitochondrial (PGS1, Q2KJ28); CRLS1 protein (CRLS1, A5PJS7); Protein tyrosine phosphatase, mitochondrial 1 (PTPMT1, Q2NKZ7); 1-acyl-sn-glycerol-3-phosphate acyltransferase delta (AGPAT4, Q5E9R2)

## Metabolites
Arachidonyl-CoA; CDP-DG(20:4(5Z,8Z,11Z,14Z)/20:4(5Z,8Z,11Z,14Z)); CDP-DG(22:6(4Z,7Z,10Z,13Z,16Z,19Z)/22:5(4Z,7Z,10Z,13Z,16Z)); CL(20:4(5Z,8Z,11Z,14Z)/20:4(5Z,8Z,11Z,14Z)/22:6(4Z,7Z,10Z,13Z,16Z,19Z)/22:5(4Z,7Z,10Z,13Z,16Z)); Coenzyme A; Cytidine monophosphate; Cytidine triphosphate; Dihydroxyacetone phosphate; Glycerol 3-phosphate; Hydrogen Ion; LPA(20:4(5Z,8Z,11Z,14Z)/0:0); NAD; NADH; PA(20:4(5Z,8Z,11Z,14Z)/20:4(5Z,8Z,11Z,14Z)); PG(20:4(5Z,8Z,11Z,14Z)/20:4(5Z,8Z,11Z,14Z)); PGP(20:4(5Z,8Z,11Z,14Z)/20:4(5Z,8Z,11Z,14Z)); Phosphate; Pyrophosphate; Water

## Description
Cardiolipin (CL) is an important component of the inner mitochondrial membrane where it constitutes about 20% of the total lipid composition. It is essential for the optimal function of numerous enzymes that are involved in mitochondrial energy metabolism. (Wikipedia) Cardiolipin biosynthesis occurs mainly in the mitochondria, but there also exists an alternative synthesis route for CDP-diacylglycerol that takes place in the endoplasmic reticulum. This second route may supplement this pathway. All membrane-localized enzymes are coloured dark green in the image. First, dihydroxyacetone phosphate (or glycerone phosphate) from glycolysis is used by the cytosolic enzyme glycerol-3-phosphate dehydrogenase [NAD(+)] to synthesize sn-glycerol 3-phosphate. Second, the mitochondrial outer membrane enzyme glycerol-3-phosphate acyltransferase esterifies an acyl-group to the sn-1 position of sn-glycerol 3-phosphate to form 1-acyl-sn-glycerol 3-phosphate (lysophosphatidic acid or LPA). Third, the enzyme 1-acyl-sn-glycerol-3-phosphate acyltransferase converts LPA into phosphatidic acid (PA or 1,2-diacyl-sn-glycerol 3-phosphate) by esterifying an acyl-group to the sn-2 position of the glycerol backbone. PA is then transferred to the inner mitochondrial membrane to continue cardiolipin synthesis. Fourth, magnesium-dependent phosphatidate cytidylyltransferase catalyzes the conversion of PA into CDP-diacylglycerol. Fifth, CDP-diacylglycerol--glycerol-3-phosphate 3-phosphatidyltransferase synthesizes phosphatidylglycerophosphate (PGP). Sixth, phosphatidylglycerophosphatase and protein-tyrosine phosphatase dephosphorylates PGP to form phosphatidylglycerol (PG). Last, cardiolipin synthase catalyzes the synthesis of cardiolipin by transferring a phosphatidyl group from a second CDP-diacylglycerol to PG. It requires a divalent metal cation cofactor.